reduced_model_S29 (LewisLabUCSD/iCHO3K): AMINOSUGAR METABOLISM
Organism: an organism or community that the file does not name
23 reactions and 23 genes.

1. Transport reaction (r1375)
   chitobiose [extracellular space] => chitobiose [lysosome]

2. beta-N-acetylhexosaminidase (r0013), EC 3.2.1.52
   chitobiose + h2o => 2 n-acetyl-d-glucosamine  (lysosome)
   Genes: (Hexa and LOC100756663) or (Hexa and LOC100766960) or (Hexa and LOC100756951)

3. N-acetylgalactosamine kinase (ACGALK), EC 2.7.1.157, 2.7.1.162
   atp c10h12n5o13p3 + n-acetyl-d-galactosamine => H+ + adp c10h12n5o10p2 + n-acetyl-d-galactosamine 1-phosphate  (cytosol)
   Genes: Galk2

4. UDP-N-acetylgalactosamine diphosphorylase (UAGALDP), EC 2.7.7.83
   H+ + Uridine 5'-triphosphate + n-acetyl-d-galactosamine 1-phosphate => diphosphate + udp-n-acetyl-d-galactosamine  (cytosol)
   Genes: Uap1 or Uap1l1

5. N-acetylgalactosamine kinase (ITP) (ACGALK2)
   itp c10h11n4o14p3 + n-acetyl-d-galactosamine => H+ + idp c10h11n4o11p2 + n-acetyl-d-galactosamine 1-phosphate  (cytosol)
   Genes: Galk2

6. N-acetylglucosamine kinase (ACGAMK), EC 2.7.1.59
   atp c10h12n5o13p3 + n-acetyl-d-glucosamine => H+ + adp c10h12n5o10p2 + n-acetyl-d-glucosamine 6-phosphate  (cytosol)
   Genes: Nagk

7. phosphoacetylglucosamine mutase (ACGAMPM), EC 5.4.2.3
   n-acetyl-d-glucosamine 6-phosphate <=> n-acetyl-d-glucosamine 1-phosphate  (cytosol)
   Genes: Pgm3

8. UDP-N-acetylglucosamine diphosphorylase (UAGDP), EC 2.7.7.23
   H+ + Uridine 5'-triphosphate + n-acetyl-d-glucosamine 1-phosphate => diphosphate + udp-n-acetyl-d-glucosamine  (cytosol)
   Genes: Uap1 or Uap1l1

9. UDP-N-acetyl-D-glucosamine 2-epimerase (Hydrolysis) (UAG2EMAi)
   h2o + udp-n-acetyl-d-glucosamine => H+ + udp c9h11n2o12p2 + n-acetyl-d-mannosamine  (cytosol)
   Genes: Gne

10. N-acetyl-D-mannosamine kinase (AMANK), EC 2.7.1.60
   atp c10h12n5o13p3 + n-acetyl-d-mannosamine => H+ + adp c10h12n5o10p2 + n-acetyl-d-mannosamine 6-phosphate  (cytosol)
   Genes: Gne or Nagk

11. N-Acetylneuraminate 9-phosphate pyruvate-lyase (pyruvate-phosphorylating) (ACNAM9PL), EC 2.5.1.57
   h2o + phosphoenolpyruvate + n-acetyl-d-mannosamine 6-phosphate => phosphate + n-acetylneuraminate 9-phosphate  (cytosol)
   Genes: Nans

12. N-Acetylneuraminate 9-phosphate phosphohydrolase (ACNAMPH), EC 3.1.3.29
   h2o + n-acetylneuraminate 9-phosphate => phosphate + n-acetylneuraminate  (cytosol)
   Genes: Nanp

13. CMP sialic acid synthase (CMPSAS)
   ctp c9h12n3o14p3 + n-acetylneuraminate => diphosphate + cmp-n-acetylneuraminate  (cytosol)
   Genes: Cmas

14. N-Acetylneuraminate 9-phosphate pyruvate-lyase (pyruvate-phosphorylating) (ACNAM9PL2)
   h2o + phosphoenolpyruvate + d-mannose 6-phosphate => phosphate + 2-keto-3-deoxy-d-glycero-d-galactononic acid 9-phosphate  (cytosol)
   Genes: Nans

15. 2-keto-3deoxy-D-glycero-D-galactononic acid phosphohydrolase (KDNH)
   h2o + 2-keto-3-deoxy-d-glycero-d-galactononic acid 9-phosphate => phosphate + 2-keto-3-deoxy-d-glycero-d-galactononic acid  (cytosol)

16. CMP sialic acid synthase, nuclear (CMPSASn), EC 2.7.7.43
   n-acetylneuraminate + ctp c9h12n3o14p3 => diphosphate + cmp-n-acetylneuraminate  (nucleus)
   Genes: Cmas

17. hexokinase (D-glucosamine:ATP) (HEX10), EC 2.7.1.1, 2.7.1.8
   atp c10h12n5o13p3 + d-glucosamine => H+ + adp c10h12n5o10p2 + d-glucosamine 6-phosphate  (cytosol)
   Genes: Gck or Hk1 or Hk2 or Hk3 or Hkdc1

18. N-acetylglucosamine-6-phosphate synthase (ACGAM6PSi)
   acetyl-coa + d-glucosamine 6-phosphate => H+ + CoA + n-acetyl-d-glucosamine 6-phosphate  (cytosol)
   Genes: Gnpnat1

19. glucosamine-6-phosphate deaminase (G6PDA), EC 3.5.99.6
   h2o + d-glucosamine 6-phosphate => ammonium + d-fructose 6-phosphate  (cytosol)
   Genes: Gnpda2 or Gnpda1

20. UDP-D-Glucuronate Carboxy-Lyase (UDP-D-Xylose-Forming) (HMR_4124)
   H+ + udp-d-glucuronate => co2 + udp-d-xylose  (endoplasmic reticulum)
   Genes: Uxs1

21. Glycolysis / Glyconeogenesis EC:2.7.1.1 (r0363)
   itp c10h11n4o14p3 + d-glucosamine => H+ + idp c10h11n4o11p2 + d-glucosamine 6-phosphate  (cytosol)
   Genes: Hk1 or Hk2 or Hk3

22. Glycolysis / Glyconeogenesis EC:2.7.1.1 (r0364)
   datp c10h12n5o12p3 + d-glucosamine => H+ + dadp c10h12n5o9p2 + d-glucosamine 6-phosphate  (cytosol)
   Genes: Hk1 or Hk2 or Hk3

23. GDP-L-fucose:NADP+ 4-oxidoreductase (3,5-epimerizing) Fructose and mannose metabolism EC:1.1.1.271 (r0782)
   H+ + NADH + gdp-4-dehydro-6-deoxy-d-mannose => NAD+ + gdp-l-fucose  (cytosol)
   Genes: Gfus

Genes: Hexa, LOC100756663, LOC100766960, LOC100756951, Galk2, Gnpnat1, Nagk, Pgm3, Nans, Nanp, Gne, Cmas, Gnpda2, Gnpda1, Gck, Hk1, Hk2, Hk3, Hkdc1, Uxs1, Gfus, Uap1, Uap1l1